Nitrogen metabolism - Corynebacterium pseudotuberculosis 42/02-A
KEGG pathway cos00910
Organism: Corynebacterium pseudotuberculosis 42/02-A (Prokaryotes > Bacteria > Actinomycetota > Corynebacterium)
The steps and any description are KEGG's general ones. This genome's genes are matched to them by orthology.
Class: Metabolism > Energy metabolism

[Reactions]
* Nitrite => Nitric oxide. Nitric oxide + H2O + Ferricytochrome c <=> Nitrite + Ferrocytochrome c + H+ (R00783, EC 1.7.2.1). Catalysed by nitrite reductase (NO-forming): aniA (Cp4202_0554).
* Nitrite => Nitric oxide. Nitric oxide + H2O + Oxidized azurin <=> Nitrite + Reduced azurin + H+ (R00785, EC 1.7.2.1). Catalysed by nitrite reductase (NO-forming): aniA.
* Nitric oxide => Nitrous oxide. 2 Nitric oxide + 2 Ferrocytochrome c + 2 H+ <=> Nitrous oxide + 2 Ferricytochrome c + H2O (R00294, EC 1.7.2.5). Catalysed by nitric oxide reductase subunit B: norB (Cp4202_0124).
* Nitrite => Ammonia. Ammonia + 2 H2O + 6 Ferricytochrome c <=> Nitrite + 6 Ferrocytochrome c + 6 H+ (R05712, EC 1.7.2.2). Catalysed by nitrite reductase (cytochrome c-552): nrfA (Cp4202_1839); cytochrome c nitrite reductase small subunit: nrfC (Cp4202_1840).
* Ammonia => L-Glutamine. ATP + L-Glutamate + Ammonia <=> ADP + Orthophosphate + L-Glutamine (R00253, EC 6.3.1.2). Catalysed by glutamine synthetase: glnA (Cp4202_1434), glnA2 (Cp4202_1473).
* L-Glutamate <=> Ammonia. L-Glutamate + NADP+ + H2O <=> 2-Oxoglutarate + Ammonia + NADPH + H+ (R00248, EC 1.4.1.4). Catalysed by glutamate dehydrogenase (NADP+): gdh (Cp4202_1329).
* CO2 => HCO3-. HCO3- + H+ <=> CO2 + H2O (R10092, EC 4.2.1.1). Catalysed by carbonic anhydrase: cynT (Cp4202_0578), bca (Cp4202_1758).
* 2-Nitropropane => Nitrite. Ethylnitronate + Oxygen + Reduced FMN <=> Acetaldehyde + Nitrite + FMN + H2O (R00025, EC 1.13.12.16). Catalysed by nitronate monooxygenase: yrpB (Cp4202_0691).
